Fructose and mannose metabolism in Polynucleobacter necessarius subsp. asymbioticus (strain DSM 18221 / CIP 109841 / QLW-P1DMWA-1)
Subsystem of Path2Models BMID000000140224, a genome-scale metabolic model of Polynucleobacter necessarius subsp. asymbioticus (strain DSM 18221 / CIP 109841 / QLW-P1DMWA-1). It holds 12 reactions and 7 genes.
The model assigns no subsystems; reactions are grouped by the KEGG pathway of their KEGG reaction, so a group may be only a fragment of its pathway. Arrows are two-way because the pipeline did not curate directions.

reaction | equation | compartment | EC | gene rule | PMID
MNXR2184_i: D-fructose-1,6-bisphosphate D-glyceraldehyde-3-phosphate-lyase (glycerone-phosphate-forming) | D-fructofuranose 1,6-bisphosphate(4-) <-> D-glyceraldehyde 3-phosphate + glycerone phosphate | intracellular | 4.1.2.13 | fba [Pnuc_1815] | -
MNXR5115_i: D-glyceraldehyde-3-phosphate aldose-ketose-isomerase | glycerone phosphate <-> D-glyceraldehyde 3-phosphate | intracellular | 5.3.1.1 | tpiA [Pnuc_1053] | -
MNXR2185_i: D-Fructose 1-phosphate D-glyceraldehyde-3-phosphate-lyase | D-glyceraldehyde + glycerone phosphate <-> D-fructofuranose 1-phosphate(2-) | intracellular | 4.1.2.13 | fba [Pnuc_1815] | -
MNXR39683_i: D-Fructose-1,6-bisphosphate 1-phosphohydrolase | H2O + D-fructofuranose 1,6-bisphosphate(4-) <-> beta-D-fructofuranose 6-phosphate(2-) + phosphate | intracellular | 3.1.3.11 | PNUC_RS03485 [Pnuc_0669] | -
MNXR35641_i: D-mannose-6-phosphate aldose-ketose-isomerase | beta-D-fructofuranose 6-phosphate(2-) <-> D-mannopyranose 6-phosphate(2-) | intracellular | 5.3.1.8 | PNUC_RS01585 [Pnuc_0301] | -
MNXR4351_i: D-mannose 6-phosphate 1,6-phosphomutase | alpha-D-mannose 1-phosphate(2-) <-> D-mannopyranose 6-phosphate(2-) | intracellular | 5.4.2.8 | PNUC_RS05710 [Pnuc_1092] | -
MNXR39694_i: ATP:D-fructose-6-phosphate 1-phosphotransferase | H(+) + D-fructofuranose 1,6-bisphosphate(4-) + ADP <-> ATP + beta-D-fructofuranose 6-phosphate(2-) | intracellular | 2.7.1.11 | PNUC_RS03485 [Pnuc_0669] | -
MNXR39690_i: diphosphate:D-fructose-6-phosphate 1-phosphotransferase | H(+) + D-fructofuranose 1,6-bisphosphate(4-) + phosphate <-> diphosphate(3-) + beta-D-fructofuranose 6-phosphate(2-) | intracellular | 2.7.1.90 | PNUC_RS03485 [Pnuc_0669] | -
MNXR3412_i: GTP:alpha-D-mannose-1-phosphate guanylyltransferase | H(+) + GTP + alpha-D-mannose 1-phosphate(2-) <-> diphosphate(3-) + GDP-alpha-D-mannose | intracellular | 2.7.7.13 | PNUC_RS01585 [Pnuc_0301] | -
MNXR2783_i: GDP-mannose 4,6-hydro-lyase (GDP-4-dehydro-6-deoxy-D-mannose-forming) | H2O + GDP-4-dehydro-6-deoxy-alpha-D-mannose(2-) <-> GDP-alpha-D-mannose | intracellular | 4.2.1.47 | gmd [Pnuc_0302] | -
MNXR55693_i: GDP:D-mannose-1-phosphate guanylyltransferase | H(+) + GDP-alpha-D-mannose + phosphate <-> H(+) + GDP(2-) + alpha-D-mannose 1-phosphate(2-) | intracellular | 2.7.7.22 | PNUC_RS01585 [Pnuc_0301] | -
MNXR2597_i: GDP-L-fucose:NADP+ 4-oxidoreductase (3,5-epimerizing) | H(+) + GDP-4-dehydro-6-deoxy-alpha-D-mannose(2-) + NADPH <-> GDP-beta-L-fucose(2-) + NADP(+) | intracellular | 1.1.1.271 | fcl [Pnuc_0303] | -